# Cardiolipin Biosynthesis CL(14:1(9Z)/16:0/16:1(11Z)/22:0) (SMP0010157, PW011015)

Organism: Saccharomyces cerevisiae
Category: Metabolite Pathway / Metabolic

## Steps
1. Hydrogen Ion + Glycerone phosphate + NADPH => NADP + Glycerol 3-phosphate
2. (2E)-Hexadecenoyl-CoA + Glycerol 3-phosphate => Coenzyme A + 1-palmitoylglycerol 3-phosphate; catalysed by Glycerol-3-phosphate O-acyltransferase (GPT2, SCT1)
3. Palmityl-CoA + 1-palmitoylglycerol 3-phosphate => Coenzyme A + PA(14:1(9Z)/16:0); catalysed by oleoyl-CoA: lysophosphatidate acyltransferase (LOA1, ALE1, TGL4, SLC1, TGL5)
4. Transport: PA(14:1(9Z)/16:0) [Mitochondrial Outer Membrane] => PA(14:1(9Z)/16:0) [Inner Membrane]; transporter: Ups1/Mdm35p heterodimer (UPS1, MDM35)
5. Transport: PA(14:1(9Z)/16:0) [Endoplasmic Reticulum] => PA(14:1(9Z)/16:0) [Mitochondrial Outer Membrane]; transporter: ERMES COMPLEX (MMM1, MDM12, MDM10, MDM34)
6. Cytidine triphosphate + Hydrogen Ion + PA(14:1(9Z)/16:0) => Pyrophosphate + CDP-DG(14:1(9Z)/16:0); catalysed by Phosphatidate cytidylyltransferase (CDS1, TAM41); EC 2.7.7.41
7. CDP-DG(14:1(9Z)/16:0) + Glycerol 3-phosphate => Cytidine monophosphate + PGP(14:1(9Z)/16:0) + Hydrogen Ion; catalysed by CDP-diacylglycerol--glycerol-3-phosphate 3-phosphatidyltransferase (PGS1); EC 2.7.8.5
8. Water + PGP(14:1(9Z)/16:0) => PG(14:1(9Z)/16:0) + Phosphate; catalysed by Phosphatidylglycerophosphatase GEP4, mitochondrial (GEP4); EC 3.1.3.27
9. CDP-DG(16:1(11Z)/22:0) + PG(14:1(9Z)/16:0) => Cytidine monophosphate + Hydrogen Ion + CL(14:1(9Z)/16:0/16:1(11Z)/22:0); catalysed by Cardiolipin synthase (CMP-forming) (CRD1); EC 2.7.8.41
10. CL(14:1(9Z)/16:0/16:1(11Z)/22:0) => CL(14:1(9Z)/16:0/16:1(11Z)/22:0) (the change is not specified)
11. CL(14:1(9Z)/16:0/16:1(11Z)/22:0) => 1-MLCL(0:0/16:0/16:0/16:0); catalysed by lipase Cldp1 (CENPK1137D_3078)
12. 1-MLCL(0:0/16:0/16:0/16:0) => 2-MLCL(16:0/16:0/16:0/0:0)
13. 2-MLCL(16:0/16:0/16:0/0:0) => 2-MLCL(16:0/16:0/16:0/0:0) (the change is not specified)
14. 2-MLCL(16:0/16:0/16:0/0:0) => CL(14:1(9Z)/16:0/16:1(11Z)/22:0); catalysed by transacylase Taz1p (CENPK1137D_1833)

## Proteins
Glycerol-3-phosphate O-acyltransferase 2 (GPT2, P36148); Glycerol-3-phosphate O-acyltransferase 1 (SCT1, P32784); acyl-CoA:lyso-phospholipid acyltransferase (ALE1, Q08548); Probable 1-acyl-sn-glycerol-3-phosphate acyltransferase (SLC1, P33333); Lipase 4 (TGL4, P36165); Lysophosphatidic acid:oleoyl-CoA acyltransferase 1 (LOA1, Q06508); Lipase 5 (TGL5, Q12043); CDP-diacylglycerol--glycerol-3-phosphate 3-phosphatidyltransferase (PGS1, P25578); Phosphatidate cytidylyltransferase, mitochondrial (TAM41, P53230); Phosphatidylglycerophosphatase GEP4, mitochondrial (GEP4, P38812); Protein UPS1, mitochondrial (UPS1, Q05776); Mitochondrial distribution and morphology protein 34 (MDM34, P53083); Phosphatidate cytidylyltransferase (CDS1, P38221); Mitochondrial distribution and morphology protein 35 (MDM35, O60200); Maintenance of mitochondrial morphology protein 1 (MMM1, P41800); Mitochondrial distribution and morphology protein 10 (MDM10, P18409); Mitochondrial distribution and morphology protein 12 (MDM12, Q92328); Cardiolipin synthase (CMP-forming) (CRD1, Q07560); lipase Cldp1 (CENPK1137D_3078, N1P9W4); transacylase Taz1p (CENPK1137D_1833, N1NWI7)

## Metabolites
(2E)-Hexadecenoyl-CoA; 1-MLCL(0:0/16:0/16:0/16:0); 1-palmitoylglycerol 3-phosphate; 2-MLCL(16:0/16:0/16:0/0:0); CDP-DG(14:1(9Z)/16:0); CDP-DG(16:1(11Z)/22:0); CL(14:1(9Z)/16:0/16:1(11Z)/22:0); Coenzyme A; Cytidine monophosphate; Cytidine triphosphate; Glycerol 3-phosphate; Glycerone phosphate; Hydrogen Ion; NADP; NADPH; PA(14:1(9Z)/16:0); PG(14:1(9Z)/16:0); PGP(14:1(9Z)/16:0); Palmityl-CoA; Phosphate; Pyrophosphate; Water

## Description
The biosynthesis of cardiolipin (CL) begins in the endoplasmic reticulum. Glycerone phosphate interacts with an NADPH resulting in the release of NADP and glycerol 3-phosphate. Glycerol 3-phosphate reacts with glycerol-3-phosphate O-acyltransferase resulting in the release of 1-acyl-sn-glycerol 3-phosphate (lysophosphatidic acid or LysoPA). The resulting compound reacts with an acyl-CoA via lysophosphatidate acyltransferase, resulting in the release of a phosphatidic acid (PA or 1,2-diacyl-sn-glycerol 3-phosphate). Phosphatidic acid is transported to the mitochondrial outer membrane. Once in, it gets transported into the mitochondrial inner membrane. The phosphatidic acid reacts with cytidine triphosphate through a phosphatidate cytidyltransferase resulting in the release of a CDP-diacylglycerol (CDP-DG). The resulting compound reacts with a glycerol 3-phosphate through a CDP-diacylglycerol-glycerol-3-phosphate 3-phosphatidyltransferase resulting in the release of cytidine monophosphate and phosphatidylglycerophosphate (PGP). PGP reacts with phosphatidylglycerophosphatase GEP4 resulting in the release of phosphatidylglycerol (PG). PG reacts with a CDP-DG through a cardiolipin synthase resulting in the release of CL and cytidine monophosphate. Cardiolipin remodelling begins with the removal of an acyl chain to form 1-monolysocardiolipin (1-MLCL) via the lipase Cld1p. This is followed by the enzyme Taz1p transferring an acyl chain from a phospholipid (e.g. phosphatidylcholine) to reform cardiolipin.

## References
PMID 8196651, PMID 7961476, PMID 15210723, PMID 7476212, PMID 8789261, PMID 9169874, PMID 11544256, PMID 8196765, PMID 24374639, PMID 7608137, PMID 1332308, PMID 8972579, PMID 8203164